A KEGG organism pathway
Organism: Dyella sp. M7H15-1 (Prokaryotes > Bacteria > other Gammaproteobacteria > Dyella)
Derived from the reference map by orthology, which does not show that the pathway is active here.

Reaction sequence 1
1. L-Glutamate => N-Acetyl-L-glutamate. Acetyl-CoA + L-Glutamate <=> CoA + N-Acetyl-L-glutamate (R00259, EC 2.3.1.1). Catalysed by bifunctional N-acetylglutamate synthase/kinase: EO087_06245.
2. N-Acetyl-L-glutamate => N-Acetyl-L-glutamate 5-phosphate. ATP + N-Acetyl-L-glutamate <=> ADP + N-Acetyl-L-glutamate 5-phosphate (R02649, EC 2.7.2.8). Catalysed by bifunctional N-acetylglutamate synthase/kinase: EO087_06245.
3. N-Acetyl-L-glutamate 5-phosphate => N-Acetyl-L-glutamate 5-semialdehyde. N-Acetyl-L-glutamate 5-semialdehyde + Orthophosphate + NADP+ <=> N-Acetyl-L-glutamate 5-phosphate + NADPH + H+ (R03443, EC 1.2.1.38). Catalysed by N-acetyl-gamma-glutamyl-phosphate reductase: EO087_06240.
4. N-Acetyl-L-glutamate 5-semialdehyde => N-Acetylornithine. N-Acetylornithine + 2-Oxoglutarate <=> N-Acetyl-L-glutamate 5-semialdehyde + L-Glutamate (R02283, EC 2.6.1.11). Catalysed by acetylornithine/N-succinyldiaminopimelate aminotransferase: EO087_09025.
5. N-Acetylornithine + Carbamoyl phosphate => N-Acetyl-L-citrulline. Carbamoyl phosphate + N-Acetylornithine <=> Orthophosphate + N-Acetyl-L-citrulline (R07245, EC 2.1.3.9). Catalysed by N-acetylornithine carbamoyltransferase: EO087_06265.
6. N-Acetyl-L-citrulline => L-Citrulline. N-Acetyl-L-citrulline + H2O <=> Acetate + L-Citrulline (R09107, EC 3.5.1.16). Catalysed by acetylornithine deacetylase: EO087_06250.
7. L-Citrulline + L-Aspartate => N-(L-Arginino)succinate. ATP + L-Citrulline + L-Aspartate <=> AMP + Diphosphate + N-(L-Arginino)succinate (R01954, EC 6.3.4.5). Catalysed by argininosuccinate synthase: EO087_06255.
8. N-(L-Arginino)succinate => L-Arginine + Fumarate. N-(L-Arginino)succinate <=> Fumarate + L-Arginine (R01086, EC 4.3.2.1). Catalysed by argininosuccinate lyase: argH (EO087_06235).

Reaction sequence 2 (genes listed for only part of it)
1. Ammonia => L-Glutamine. ATP + L-Glutamate + Ammonia <=> ADP + Orthophosphate + L-Glutamine (R00253, EC 6.3.1.2). Catalysed by glutamine synthetase: glnA (EO087_12045).
2. L-Glutamine => Carbamoyl phosphate. 2 ATP + L-Glutamine + HCO3- + H2O <=> 2 ADP + Orthophosphate + L-Glutamate + Carbamoyl phosphate (R00575, EC 6.3.5.5). Catalysed by carbamoyl-phosphate synthase large subunit: carB (EO087_04445); carbamoyl-phosphate synthase small subunit: carA (EO087_04450).
3. Carbamoyl phosphate => L-Citrulline. Reaction R01398. No gene is listed for this step.
4. L-Citrulline => N-(L-Arginino)succinate. Reaction R01954 (EO087_06255), as in step 7 of reaction sequence 1.
5. N-(L-Arginino)succinate => L-Arginine. Reaction R01086 (argH), as in step 8 of reaction sequence 1.
6. L-Arginine => CO2 + Ammonia. Reaction R13308. No gene is listed for this step.

Further reactions
- N-Acetylornithine => L-Ornithine. N-Acetylornithine + H2O <=> Acetate + L-Ornithine (R00669, EC 3.5.1.16). Catalysed by acetylornithine deacetylase: EO087_06250.
- L-Arginine => L-Ornithine + Urea. L-Arginine + H2O <=> L-Ornithine + Urea (R00551, EC 3.5.3.1). Catalysed by arginase: rocF (EO087_01950).
- L-Glutamate <=> Ammonia. L-Glutamate + NAD+ + H2O <=> 2-Oxoglutarate + Ammonia + NADH + H+ (R00243, EC 1.4.1.2). Catalysed by glutamate dehydrogenase: EO087_07130.
- L-Glutamine => Ammonia. L-Glutamine + H2O <=> L-Glutamate + Ammonia (R00256, EC 6.3.5.5). Catalysed by carbamoyl-phosphate synthase large subunit: carB; carbamoyl-phosphate synthase small subunit: carA.
- 2-Oxoglutarate => L-Glutamate. L-Alanine + 2-Oxoglutarate <=> Pyruvate + L-Glutamate (R00258, EC 2.6.1.2). Catalysed by alanine-synthesizing transaminase: EO087_12820.
- 2-Oxoglutarate => L-Glutamate. L-Aspartate + 2-Oxoglutarate <=> Oxaloacetate + L-Glutamate (R00355, EC 2.6.1.1). Catalysed by aspartate aminotransferase: EO087_04980.

Compounds on the reference map, across all species
CO2; Ammonia; L-Glutamate; 2-Oxoglutarate; L-Aspartate; L-Arginine; L-Glutamine; L-Ornithine; Urea; Fumarate; Carbamoyl phosphate; L-Citrulline; N-Acetylornithine; N-Acetyl-L-glutamate; Urea-1-carboxylate; N-Acetyl-L-glutamate 5-semialdehyde; N-(L-Arginino)succinate; N-Acetyl-L-glutamate 5-phosphate; N-Acetyl-L-citrulline; LysW-L-glutamate; LysW-L-glutamyl 5-phosphate; LysW-L-glutamate 5-semialdehyde; LysW-L-ornithine

Name of this pathway: Arginine biosynthesis - Dyella sp. M7H15-1
KEGG pathway dye00220
Class: Metabolism > Amino acid metabolism

Modules complete in this genome
- Ornithine biosynthesis, glutamate => ornithine (M00028)
- Arginine biosynthesis, glutamate => acetylcitrulline => arginine (M00845)

Related pathways
- Citrate cycle (TCA cycle); Pyrimidine metabolism; Alanine, aspartate and glutamate metabolism; Arginine and proline metabolism; D-Amino acid metabolism; Nitrogen metabolism
